One subsystem of SRR9274617.asm1 (Gibbons-Lab/2021_microbiome_course_data), a genome-scale metabolic model of an organism or community that the file does not name: 4 reactions and 1 gene.
The model file names no subsystems; reactions are grouped by the subsystem or pathway that their identifiers have in BiGG, VMH, KEGG or MetaCyc, so a group may be only a fragment of its pathway.

1. Release of biotin across the basolatral membrane
   Biotin [cytosol] <-> Biotin [extracellular space]
   Genes: k141_41_83
   Rhea 28458, 28459; MetaNetX MNXR96333

2. DHPt
   4,5-dihydroxy-2,3-pentanedione [cytosol] -> 4,5-dihydroxy-2,3-pentanedione [extracellular space]

3. IBTOLt
   Isobutanol [cytosol] -> Isobutanol [extracellular space]

4. Succinate transport via diffusion
   Succinate [extracellular space] <-> Succinate [cytosol]
   MetaNetX MNXR104619

Subsystem: Transport of unknown mechanism